One subsystem of EMBL GEMs Agrobacterium fabrum str C58, a genome-scale metabolic model of Agrobacterium fabrum str C58: 134 reactions and 18 genes.
The model file names no subsystems; reactions are grouped by the subsystem or pathway that their identifiers have in BiGG, VMH, KEGG or MetaCyc, so a group may be only a fragment of its pathway.

1. Acyl-(acyl carrier protein):phosphate acyltransferase (C12:0)
   Dodecanoyl-ACP (n-C12:0ACP) + H+ + Phosphate → Acyl carrier protein + Dodecanoly-phosphate (n-C12:0)  (cytosol)
   Genes: NP_354197.1 or (NP_354197.1 and NP_529008.1)

2. Acyl-phosphate:glycerol-3-phosphate acyltransferase (C12:0)
   Dodecanoly-phosphate (n-C12:0) + Glycerol 3-phosphate → 1-dodecanoyl-sn-glycerol 3-phosphate + H+ + Phosphate  (cytosol)
   Genes: NP_354312.2

3. 1-tetradecanoyl-sn-glycerol 3-phosphate O-acyltransferase (n-C12:0), EC 2.3.1.51
   1-dodecanoyl-sn-glycerol 3-phosphate + Dodecanoyl-ACP (n-C12:0ACP) → Acyl carrier protein + 1,2-didodecanoyl-sn-glycerol 3-phosphate  (cytosol)

4. CDP-diacylglycerol synthetase (n-C12:0), EC 2.7.7.41
   CTP + H+ + 1,2-didodecanoyl-sn-glycerol 3-phosphate → CDP-1,2-didodecanoylglycerol + Diphosphate  (cytosol)
   Genes: NP_354386.1

5. Phosphatidylglycerol synthase (n-C12:0), EC 2.7.8.5
   CDP-1,2-didodecanoylglycerol + Glycerol 3-phosphate → CMP + H+ + Phosphatidylglycerophosphate (didodecanoyl, n-C12:0)  (cytosol)
   Genes: NP_354146.1

6. Phosphatidylglycerol phosphate phosphatase (n-C14:0), EC 3.1.3.27
   H2O + Phosphatidylglycerophosphate (didodecanoyl, n-C12:0) → Phosphatidylglycerol (didodecanoyl, n-C12:0) + Phosphate  (cytosol)

7. Phosphatidylserine syntase (n-C12:0), EC 2.7.8.8
   CDP-1,2-didodecanoylglycerol + L-Serine → CMP + H+ + Phosphatidylserine (didodecanoyl, n-C12:0)  (cytosol)
   Genes: NP_354086.2

8. Phosphatidylserine decarboxylase (n-C12:0), EC 4.1.1.65
   H+ + Phosphatidylserine (didodecanoyl, n-C12:0) → CO2 + Phosphatidylethanolamine (didodecanoyl, n-C12:0)  (cytosol)
   Genes: NP_354087.2

9. Phosphatidate phosphatase (n-C12:0)
   H2O + 1,2-didodecanoyl-sn-glycerol 3-phosphate → 1,2-Diacyl-sn-glycerol (didodecanoyl, n-C12:0) + Phosphate  (cytosol)

10. Diacylglycerol kinase (n-C12:0)
   1,2-Diacyl-sn-glycerol (didodecanoyl, n-C12:0) + ATP → ADP + H+ + 1,2-didodecanoyl-sn-glycerol 3-phosphate  (cytosol)
   Genes: NP_354869.2

11. Acyl-(acyl carrier protein):phosphate acyltransferase (C14:0)
   H+ + Myristoyl-ACP (n-C14:0ACP) + Phosphate → Acyl carrier protein + Tetradecanoyl-phosphate (n-C14:0)  (cytosol)
   Genes: NP_354197.1 or (NP_354197.1 and NP_529008.1)

12. Acyl-phosphate:glycerol-3-phosphate acyltransferase (C14:0)
   Glycerol 3-phosphate + Tetradecanoyl-phosphate (n-C14:0) → 1-tetradecanoyl-sn-glycerol 3-phosphate + H+ + Phosphate  (cytosol)
   Genes: NP_354312.2

13. 1-tetradecanoyl-sn-glycerol 3-phosphate O-acyltransferase (n-C14:0), EC 2.3.1.51
   1-tetradecanoyl-sn-glycerol 3-phosphate + Myristoyl-ACP (n-C14:0ACP) → Acyl carrier protein + 1,2-ditetradecanoyl-sn-glycerol 3-phosphate  (cytosol)

14. CDP-diacylglycerol synthetase (n-C14:0), EC 2.7.7.41
   CTP + H+ + 1,2-ditetradecanoyl-sn-glycerol 3-phosphate → CDP-1,2-ditetradecanoylglycerol + Diphosphate  (cytosol)
   Genes: NP_354386.1

15. Phosphatidylglycerol synthase (n-C14:0)
   CDP-1,2-ditetradecanoylglycerol + Glycerol 3-phosphate → CMP + H+ + Phosphatidylglycerophosphate (ditetradecanoyl, n-C14:0)  (cytosol)
   Genes: NP_354146.1

16. Phosphatidylglycerol phosphate phosphatase (n-C14:0)
   H2O + Phosphatidylglycerophosphate (ditetradecanoyl, n-C14:0) → Phosphatidylglycerol (ditetradecanoyl, n-C14:0) + Phosphate  (cytosol)

17. Phosphatidylserine syntase (n-C14:0)
   CDP-1,2-ditetradecanoylglycerol + L-Serine → CMP + H+ + Phosphatidylserine (ditetradecanoyl, n-C14:0)  (cytosol)
   Genes: NP_354086.2

18. Phosphatidylserine decarboxylase (n-C14:0)
   H+ + Phosphatidylserine (ditetradecanoyl, n-C14:0) → CO2 + Phosphatidylethanolamine (ditetradecanoyl, n-C14:0)  (cytosol)
   Genes: NP_354087.2

19. Phosphatidate phosphatase (n-C14:0)
   H2O + 1,2-ditetradecanoyl-sn-glycerol 3-phosphate → 1,2-Diacyl-sn-glycerol (ditetradecanoyl, n-C14:0) + Phosphate  (cytosol)

20. Diacylglycerol kinase (n-C14:0)
   1,2-Diacyl-sn-glycerol (ditetradecanoyl, n-C14:0) + ATP → ADP + H+ + 1,2-ditetradecanoyl-sn-glycerol 3-phosphate  (cytosol)
   Genes: NP_354869.2

21. Acyl-(acyl carrier protein):phosphate acyltransferase (C14:1)
   H+ + Phosphate + Cis-tetradec-7-enoyl-[acyl-carrier protein] (n-C14:1) → Acyl carrier protein + Tetradecanoyl-phosphate (n-C14:1)  (cytosol)
   Genes: NP_354197.1 or (NP_354197.1 and NP_529008.1)

22. Acyl-phosphate:glycerol-3-phosphate acyltransferase (C14:1)
   Glycerol 3-phosphate + Tetradecanoyl-phosphate (n-C14:1) → 1-tetradec-7-enoyl-sn-glycerol 3-phosphate + H+ + Phosphate  (cytosol)
   Genes: NP_354312.2

23. 1-tetradec-7-enoyl-sn-glycerol 3-phosphate O-acyltransferase (n-C14:1), EC 2.3.1.51
   1-tetradec-7-enoyl-sn-glycerol 3-phosphate + Cis-tetradec-7-enoyl-[acyl-carrier protein] (n-C14:1) → Acyl carrier protein + 1,2-ditetradec-7-enoyl-sn-glycerol 3-phosphate  (cytosol)

24. CDP-diacylglycerol synthetase (n-C14:1), EC 2.7.7.41
   CTP + H+ + 1,2-ditetradec-7-enoyl-sn-glycerol 3-phosphate → CDP-1,2-ditetradec-7-enoylglycerol + Diphosphate  (cytosol)
   Genes: NP_354386.1

25. Phosphatidylglycerol synthase (n-C14:1)
   CDP-1,2-ditetradec-7-enoylglycerol + Glycerol 3-phosphate → CMP + H+ + Phosphatidylglycerophosphate (ditetradec-7-enoyl, n-C14:1)  (cytosol)
   Genes: NP_354146.1

26. Phosphatidylglycerol phosphate phosphatase (n-C14:1)
   H2O + Phosphatidylglycerophosphate (ditetradec-7-enoyl, n-C14:1) → Phosphatidylglycerol (ditetradec-7-enoyl, n-C14:1) + Phosphate  (cytosol)

27. Phosphatidylserine syntase (n-C14:1)
   CDP-1,2-ditetradec-7-enoylglycerol + L-Serine → CMP + H+ + Phosphatidylserine (ditetradec-7-enoyl, n-C14:1)  (cytosol)
   Genes: NP_354086.2

28. Phosphatidylserine decarboxylase (n-C14:1)
   H+ + Phosphatidylserine (ditetradec-7-enoyl, n-C14:1) → CO2 + Phosphatidylethanolamine (ditetradec-7-enoyl, n-C14:1)  (cytosol)
   Genes: NP_354087.2

29. Phosphatidate phosphatase (n-C14:1)
   H2O + 1,2-ditetradec-7-enoyl-sn-glycerol 3-phosphate → 1,2-Diacyl-sn-glycerol (ditetradec-7-enoyl, n-C14:1) + Phosphate  (cytosol)

30. Diacylglycerol kinase (n-C14:1)
   1,2-Diacyl-sn-glycerol (ditetradec-7-enoyl, n-C14:1) + ATP → ADP + H+ + 1,2-ditetradec-7-enoyl-sn-glycerol 3-phosphate  (cytosol)
   Genes: NP_354869.2

31. Acyl-(acyl carrier protein):phosphate acyltransferase (C16:0)
   H+ + Palmitoyl-ACP (n-C16:0ACP) + Phosphate → Acyl carrier protein + Hexadecanoyl-phosphate (n-C16:0)  (cytosol)
   Genes: NP_354197.1 or (NP_354197.1 and NP_529008.1)

32. Acyl-phosphate:glycerol-3-phosphate acyltransferase (C16:0)
   Glycerol 3-phosphate + Hexadecanoyl-phosphate (n-C16:0) → 1-hexadecanoyl-sn-glycerol 3-phosphate + H+ + Phosphate  (cytosol)
   Genes: NP_354312.2

33. 1-hexadecanoyl-sn-glycerol 3-phosphate O-acyltransferase (n-C16:0), EC 2.3.1.51
   1-hexadecanoyl-sn-glycerol 3-phosphate + Palmitoyl-ACP (n-C16:0ACP) → Acyl carrier protein + 1,2-dihexadecanoyl-sn-glycerol 3-phosphate  (cytosol)
   Genes: NP_353387.1

34. CDP-diacylglycerol synthetase (n-C16:0), EC 2.7.7.41
   CTP + H+ + 1,2-dihexadecanoyl-sn-glycerol 3-phosphate → CDP-1,2-dihexadecanoylglycerol + Diphosphate  (cytosol)
   Genes: NP_354386.1

35. Phosphatidylglycerol synthase (n-C16:0), EC 2.7.8.5
   CDP-1,2-dihexadecanoylglycerol + Glycerol 3-phosphate → CMP + H+ + Phosphatidylglycerophosphate (dihexadecanoyl, n-C16:0)  (cytosol)
   Genes: NP_354146.1

36. Phosphatidylglycerol phosphate phosphatase (n-C16:0), EC 3.1.3.27
   H2O + Phosphatidylglycerophosphate (dihexadecanoyl, n-C16:0) → Phosphatidylglycerol (dihexadecanoyl, n-C16:0) + Phosphate  (cytosol)

37. Phosphatidylserine syntase (n-C16:0), EC 2.7.8.8
   CDP-1,2-dihexadecanoylglycerol + L-Serine → CMP + H+ + Phosphatidylserine (dihexadecanoyl, n-C16:0)  (cytosol)
   Genes: NP_354086.2

38. Phosphatidylserine decarboxylase (n-C16:0), EC 4.1.1.65
   H+ + Phosphatidylserine (dihexadecanoyl, n-C16:0) → CO2 + Phosphatidylethanolamine (dihexadecanoyl, n-C16:0)  (cytosol)
   Genes: NP_354087.2

39. Phosphatidate phosphatase (n-C16:0), EC 3.1.3.4
   H2O + 1,2-dihexadecanoyl-sn-glycerol 3-phosphate → 1,2-Diacyl-sn-glycerol (dihexadecanoyl, n-C16:0) + Phosphate  (cytosol)

40. Diacylglycerol kinase (n-C16:0), EC 2.7.1.107
   1,2-Diacyl-sn-glycerol (dihexadecanoyl, n-C16:0) + ATP → ADP + H+ + 1,2-dihexadecanoyl-sn-glycerol 3-phosphate  (cytosol)
   Genes: NP_354869.2

41. Acyl-(acyl carrier protein):phosphate acyltransferase (C16:1)
   H+ + Cis-hexadec-9-enoyl-[acyl-carrier protein] (n-C16:1) + Phosphate → Acyl carrier protein + Hexadecanoyl-phosphate (n-C16:1)  (cytosol)
   Genes: NP_354197.1 or (NP_354197.1 and NP_529008.1)

42. Acyl-phosphate:glycerol-3-phosphate acyltransferase (C16:1)
   Glycerol 3-phosphate + Hexadecanoyl-phosphate (n-C16:1) → 1-hexadec-9-enoyl-sn-glycerol 3-phosphate + H+ + Phosphate  (cytosol)
   Genes: NP_354312.2

43. 1-hexadec-7-enoyl-sn-glycerol 3-phosphate O-acyltransferase (n-C16:1), EC 2.3.1.51
   1-hexadec-9-enoyl-sn-glycerol 3-phosphate + Cis-hexadec-9-enoyl-[acyl-carrier protein] (n-C16:1) → Acyl carrier protein + 1,2-dihexadec-9-enoyl-sn-glycerol 3-phosphate  (cytosol)

44. CDP-diacylglycerol synthetase (n-C16:1), EC 2.7.7.41
   CTP + H+ + 1,2-dihexadec-9-enoyl-sn-glycerol 3-phosphate → CDP-1,2-dihexadec-9-enoylglycerol + Diphosphate  (cytosol)
   Genes: NP_354386.1

45. Phosphatidylglycerol synthase (n-C16:1), EC 2.7.8.5
   CDP-1,2-dihexadec-9-enoylglycerol + Glycerol 3-phosphate → CMP + H+ + Phosphatidylglycerophosphate (dihexadec-9-enoyl, n-C16:1)  (cytosol)
   Genes: NP_354146.1

46. Phosphatidylglycerol phosphate phosphatase (n-C16:1), EC 3.1.3.27
   H2O + Phosphatidylglycerophosphate (dihexadec-9-enoyl, n-C16:1) → Phosphatidylglycerol (dihexadec-9-enoyl, n-C16:1) + Phosphate  (cytosol)

47. Phosphatidylserine syntase (n-C16:1), EC 2.7.8.8
   CDP-1,2-dihexadec-9-enoylglycerol + L-Serine → CMP + H+ + Phosphatidylserine (dihexadec-9-enoyl, n-C16:1)  (cytosol)
   Genes: NP_354086.2

48. Phosphatidylserine decarboxylase (n-C16:1), EC 4.1.1.65
   H+ + Phosphatidylserine (dihexadec-9-enoyl, n-C16:1) → CO2 + Phosphatidylethanolamine (dihexadec-9enoyl, n-C16:1)  (cytosol)
   Genes: NP_354087.2

49. Acyl-(acyl carrier protein):phosphate acyltransferase (C18:0)
   H+ + Octadecanoyl-ACP (n-C18:0ACP) + Phosphate → Acyl carrier protein + Octadecanoyl-phosphate (n-C18:0)  (cytosol)
   Genes: NP_354197.1 or (NP_354197.1 and NP_529008.1)

50. Acyl-phosphate:glycerol-3-phosphate acyltransferase (C18:0)
   Glycerol 3-phosphate + Octadecanoyl-phosphate (n-C18:0) → 1-octadecanoyl-sn-glycerol 3-phosphate + H+ + Phosphate  (cytosol)
   Genes: NP_354312.2

51. 1-octadecanoyl-sn-glycerol 3-phosphate O-acyltransferase (n-C18:0), EC 2.3.1.51
   1-octadecanoyl-sn-glycerol 3-phosphate + Octadecanoyl-ACP (n-C18:0ACP) → Acyl carrier protein + 1,2-dioctadecanoyl-sn-glycerol 3-phosphate  (cytosol)

52. CDP-diacylglycerol synthetase (n-C18:0), EC 2.7.7.41
   CTP + H+ + 1,2-dioctadecanoyl-sn-glycerol 3-phosphate → CDP-1,2-dioctadecanoylglycerol + Diphosphate  (cytosol)
   Genes: NP_354386.1

53. Phosphatidylglycerol synthase (n-C18:0), EC 2.7.8.5
   CDP-1,2-dioctadecanoylglycerol + Glycerol 3-phosphate → CMP + H+ + Phosphatidylglycerophosphate (dioctadecanoyl, n-C18:0)  (cytosol)
   Genes: NP_354146.1

54. Phosphatidylglycerol phosphate phosphatase (n-C18:0), EC 3.1.3.27
   H2O + Phosphatidylglycerophosphate (dioctadecanoyl, n-C18:0) → Phosphatidylglycerol (dioctadecanoyl, n-C18:0) + Phosphate  (cytosol)

55. Phosphatidylserine syntase (n-C18:0), EC 2.7.8.8
   CDP-1,2-dioctadecanoylglycerol + L-Serine → CMP + H+ + Phosphatidylserine (dioctadecanoyl, n-C18:0)  (cytosol)
   Genes: NP_354086.2

56. Phosphatidylserine decarboxylase (n-C18:0), EC 4.1.1.65
   H+ + Phosphatidylserine (dioctadecanoyl, n-C18:0) → CO2 + Phosphatidylethanolamine (dioctadecanoyl, n-C18:0)  (cytosol)
   Genes: NP_354087.2

57. Phosphatidate phosphatase (n-C18:0)
   H2O + 1,2-dioctadecanoyl-sn-glycerol 3-phosphate → 1,2-Diacyl-sn-glycerol (dioctadecanoyl, n-C18:0) + Phosphate  (cytosol)

58. Diacylglycerol kinase (n-C18:0)
   1,2-Diacyl-sn-glycerol (dioctadecanoyl, n-C18:0) + ATP → ADP + H+ + 1,2-dioctadecanoyl-sn-glycerol 3-phosphate  (cytosol)
   Genes: NP_354869.2

59. Acyl-(acyl carrier protein):phosphate acyltransferase (C18:1)
   H+ + Cis-octadec-11-enoyl-[acyl-carrier protein] (n-C18:1) + Phosphate → Acyl carrier protein + Octadecanoyl-phosphate (n-C18:1)  (cytosol)
   Genes: NP_354197.1 or (NP_354197.1 and NP_529008.1)

60. Acyl-phosphate:glycerol-3-phosphate acyltransferase (C18:1)
   Glycerol 3-phosphate + Octadecanoyl-phosphate (n-C18:1) → 1-octadec-11-enoyl-sn-glycerol 3-phosphate + H+ + Phosphate  (cytosol)
   Genes: NP_354312.2

61. 1-octadec-7-enoyl-sn-glycerol 3-phosphate O-acyltransferase (n-C18:1), EC 2.3.1.51
   1-octadec-11-enoyl-sn-glycerol 3-phosphate + Cis-octadec-11-enoyl-[acyl-carrier protein] (n-C18:1) → Acyl carrier protein + 1,2-dioctadec-11-enoyl-sn-glycerol 3-phosphate  (cytosol)

62. CDP-diacylglycerol synthetase (n-C18:1), EC 2.7.7.41
   CTP + H+ + 1,2-dioctadec-11-enoyl-sn-glycerol 3-phosphate → CDP-1,2-dioctadec-11-enoylglycerol + Diphosphate  (cytosol)
   Genes: NP_354386.1

63. Phosphatidylglycerol synthase (n-C18:1), EC 2.7.8.5
   CDP-1,2-dioctadec-11-enoylglycerol + Glycerol 3-phosphate → CMP + H+ + Phosphatidylglycerophosphate (dioctadec-11-enoyl, n-C18:1)  (cytosol)
   Genes: NP_354146.1

64. Phosphatidylglycerol phosphate phosphatase (n-C18:1), EC 3.1.3.27
   H2O + Phosphatidylglycerophosphate (dioctadec-11-enoyl, n-C18:1) → Phosphatidylglycerol (dioctadec-11-enoyl, n-C18:1) + Phosphate  (cytosol)

65. Phosphatidylserine syntase (n-C18:1), EC 2.7.8.8
   CDP-1,2-dioctadec-11-enoylglycerol + L-Serine → CMP + H+ + Phosphatidylserine (dioctadec-11-enoyl, n-C18:1)  (cytosol)
   Genes: NP_354086.2

66. Phosphatidylserine decarboxylase (n-C18:1), EC 4.1.1.65
   H+ + Phosphatidylserine (dioctadec-11-enoyl, n-C18:1) → CO2 + Phosphatidylethanolamine (dioctadec-11-enoyl, n-C18:1)  (cytosol)
   Genes: NP_354087.2

67. Diacylglycerol kinase (n-C16:1)
   1,2-Diacyl-sn-glycerol (dihexadec-9-enoyl, n-C16:1) + ATP → ADP + H+ + 1,2-dihexadec-9-enoyl-sn-glycerol 3-phosphate  (cytosol)
   Genes: NP_354869.2

68. Diacylglycerol kinase (n-C18:1)
   1,2-Diacyl-sn-glycerol (dioctadec-11-enoyl, n-C18:1) + ATP → ADP + H+ + 1,2-dioctadec-11-enoyl-sn-glycerol 3-phosphate  (cytosol)
   Genes: NP_354869.2

69. Glycerophosphodiester phosphodiesterase (Glycerophosphocholine), EC 3.1.4.46
   Sn-Glycero-3-phosphocholine + H2O → Choline + Glycerol 3-phosphate + H+  (cytosol)
   Genes: NP_354378.2 or NP_356088.2 or NP_356442.1 or NP_396667.2

70. Glycerol-3-phosphate acyltransferase (C12:0), EC 2.3.1.15
   Dodecanoyl-ACP (n-C12:0ACP) + Glycerol 3-phosphate → 1-dodecanoyl-sn-glycerol 3-phosphate + Acyl carrier protein  (cytosol)
   Genes: NP_354197.1

71. Glycerol-3-phosphate acyltransferase (C14:0), EC 2.3.1.15
   Glycerol 3-phosphate + Myristoyl-ACP (n-C14:0ACP) → 1-tetradecanoyl-sn-glycerol 3-phosphate + Acyl carrier protein  (cytosol)
   Genes: NP_354197.1

72. Glycerol-3-phosphate acyltransferase (C16:0), EC 2.3.1.15
   Glycerol 3-phosphate + Palmitoyl-ACP (n-C16:0ACP) → 1-hexadecanoyl-sn-glycerol 3-phosphate + Acyl carrier protein  (cytosol)
   Genes: NP_354197.1

73. Glycerol-3-phosphate acyltransferase (C16:1), EC 2.3.1.15
   Glycerol 3-phosphate + Cis-hexadec-9-enoyl-[acyl-carrier protein] (n-C16:1) → 1-hexadec-9-enoyl-sn-glycerol 3-phosphate + Acyl carrier protein  (cytosol)
   Genes: NP_354197.1

74. Glycerol-3-phosphate acyltransferase (C18:0), EC 2.3.1.15
   Glycerol 3-phosphate + Octadecanoyl-ACP (n-C18:0ACP) → 1-octadecanoyl-sn-glycerol 3-phosphate + Acyl carrier protein  (cytosol)
   Genes: NP_354197.1

75. Glycerol-3-phosphate acyltransferase (C18:1), EC 2.3.1.15
   Glycerol 3-phosphate + Cis-octadec-11-enoyl-[acyl-carrier protein] (n-C18:1) → 1-octadec-11-enoyl-sn-glycerol 3-phosphate + Acyl carrier protein  (cytosol)
   Genes: NP_354197.1

76. Glycerol-3-phosphate dehydrogenase (NAD), EC 1.1.1.94
   Glycerol 3-phosphate + Nicotinamide adenine dinucleotide ⇌ Dihydroxyacetone phosphate + H+ + Nicotinamide adenine dinucleotide - reduced  (cytosol)
   Genes: NP_355664.1

77. Glycerol-3-phosphate dehydrogenase (NADP), EC 1.1.1.94
   Dihydroxyacetone phosphate + H+ + Nicotinamide adenine dinucleotide phosphate - reduced → Glycerol 3-phosphate + Nicotinamide adenine dinucleotide phosphate  (cytosol)
   Genes: NP_355587.1

78. Glycerophosphodiester phosphodiesterase (Glycerophosphoethanolamine), EC 3.1.4.46
   Sn-Glycero-3-phosphoethanolamine + H2O → Ethanolamine + Glycerol 3-phosphate + H+  (cytosol)
   Genes: NP_354378.2 or NP_356088.2 or NP_356442.1 or NP_396667.2

79. Glycerophosphodiester phosphodiesterase (Glycerophosphoserine), EC 3.1.4.46
   Glycerophosphoserine + H2O → Glycerol 3-phosphate + H+ + L-Serine  (cytosol)
   Genes: NP_356088.2 or NP_356442.1 or NP_396667.2

80. Glycerophosphodiester phosphodiesterase (Glycerophosphoglycerol), EC 3.1.4.46
   Glycerophosphoglycerol + H2O → Glycerol + Glycerol 3-phosphate + H+  (cytosol)
   Genes: NP_356088.2 or NP_356442.1 or NP_396667.2

81. Glycerophosphodiester phosphodiesterase (Glycerophosphoinositol), EC 3.1.4.44
   Sn-Glycero-3-phospho-1-inositol + H2O → Glycerol 3-phosphate + H+ + Myo-Inositol  (cytosol)
   Genes: NP_356088.2 or NP_356442.1 or NP_396667.2

82. Phosphatidylglycerol phosphate phosphatase (periplasm, n-C14:0), EC 3.1.3.27
   H2O + Phosphatidylglycerophosphate (didodecanoyl, n-C12:0) → Phosphatidylglycerol (didodecanoyl, n-C12:0) + Phosphate  (periplasm)

83. Cardiolipin synthase (periplasmic, n-C12:0)
   2 Phosphatidylglycerol (didodecanoyl, n-C12:0) ⇌ Cardiolipin (tetradodecanoyl, n-C12:0) + Glycerol  (periplasm)
   Genes: NP_354623.1 or NP_355434.2

84. Cardiolipin hydrolase (periplasm, n-C12:0)
   Cardiolipin (tetradodecanoyl, n-C12:0) + H2O → H+ + 1,2-didodecanoyl-sn-glycerol 3-phosphate + Phosphatidylglycerol (didodecanoyl, n-C12:0)  (periplasm)

85. Phospholipase A2 (phosphatidate, n-C12:0) (periplasm), EC 3.1.1.4
   H2O + 1,2-didodecanoyl-sn-glycerol 3-phosphate → 1-dodecanoyl-sn-glycerol 3-phosphate + Dodecanoate (n-C12:0) + H+  (periplasm)

86. Lysophospholipase L1 (2-acylglycerophosphotidate, n-C12:0) (periplasm), EC 3.1.1.5
   1-dodecanoyl-sn-glycerol 3-phosphate + H2O → Dodecanoate (n-C12:0) + Glycerol 3-phosphate + H+  (periplasm)
   Genes: NP_355615.2

87. Phospholipase A2 (phosphatidylglycerol, n-C12:0) (periplasm)
   H2O + Phosphatidylglycerol (didodecanoyl, n-C12:0) → 1-Acyl-sn-glycero-3-phosphoglycerol (n-C12:0) + Dodecanoate (n-C12:0) + H+  (periplasm)

88. Lysophospholipase L1 (2-acylglycerophosphoglycerol, n-C12:0) (periplasm)
   1-Acyl-sn-glycero-3-phosphoglycerol (n-C12:0) + H2O → Dodecanoate (n-C12:0) + Glycerophosphoglycerol + H+  (periplasm)
   Genes: NP_355615.2

89. Cardiolipin synthase (periplasmic, n-C14:0)
   2 Phosphatidylglycerol (ditetradecanoyl, n-C14:0) ⇌ Cardiolipin (tetratetradecanoyl, n-C14:0) + Glycerol  (periplasm)
   Genes: NP_354623.1 or NP_355434.2

90. Cardiolipin hydrolase (periplasm, n-C14:0)
   Cardiolipin (tetratetradecanoyl, n-C14:0) + H2O → H+ + 1,2-ditetradecanoyl-sn-glycerol 3-phosphate + Phosphatidylglycerol (ditetradecanoyl, n-C14:0)  (periplasm)

91. Phospholipase A2 (phosphatidate, n-C14:0) (periplasm), EC 3.1.1.4
   H2O + 1,2-ditetradecanoyl-sn-glycerol 3-phosphate → 1-tetradecanoyl-sn-glycerol 3-phosphate + H+ + Tetradecanoate (n-C14:0)  (periplasm)

92. Lysophospholipase L1 (2-acylglycerophosphotidate, n-C14:0) (periplasm), EC 3.1.1.5
   1-tetradecanoyl-sn-glycerol 3-phosphate + H2O → Glycerol 3-phosphate + H+ + Tetradecanoate (n-C14:0)  (periplasm)
   Genes: NP_355615.2

93. Cardiolipin synthase (periplasmic, n-C14:1)
   2 Phosphatidylglycerol (ditetradec-7-enoyl, n-C14:1) ⇌ Cardiolipin (tetratetradec-7-enoyl, n-C14:1) + Glycerol  (periplasm)
   Genes: NP_354623.1 or NP_355434.2

94. Cardiolipin hydrolase (periplasm, n-C14:1)
   Cardiolipin (tetratetradec-7-enoyl, n-C14:1) + H2O → H+ + 1,2-ditetradec-7-enoyl-sn-glycerol 3-phosphate + Phosphatidylglycerol (ditetradec-7-enoyl, n-C14:1)  (periplasm)

95. Phospholipase A2 (phosphatidate, n-C14:1) (periplasm), EC 3.1.1.4
   H2O + 1,2-ditetradec-7-enoyl-sn-glycerol 3-phosphate → 1-tetradec-7-enoyl-sn-glycerol 3-phosphate + H+ + Tetradecenoate (n-C14:1)  (periplasm)

96. Lysophospholipase L1 (2-acylglycerophosphotidate, n-C14:1) (periplasm), EC 3.1.1.5
   1-tetradec-7-enoyl-sn-glycerol 3-phosphate + H2O → Glycerol 3-phosphate + H+ + Tetradecenoate (n-C14:1)  (periplasm)
   Genes: NP_355615.2

97. Cardiolipin synthase (periplasmic, n-C16:0)
   2 Phosphatidylglycerol (dihexadecanoyl, n-C16:0) ⇌ Cardiolipin (tetrahexadecanoyl, n-C16:0) + Glycerol  (periplasm)
   Genes: NP_354623.1 or NP_355434.2

98. Cardiolipin hydrolase (periplasm, n-C16:0)
   Cardiolipin (tetrahexadecanoyl, n-C16:0) + H2O → H+ + 1,2-dihexadecanoyl-sn-glycerol 3-phosphate + Phosphatidylglycerol (dihexadecanoyl, n-C16:0)  (periplasm)

99. Phospholipase A2 (phosphatidate, n-C16:0) (periplasm), EC 3.1.1.4
   H2O + 1,2-dihexadecanoyl-sn-glycerol 3-phosphate → 1-hexadecanoyl-sn-glycerol 3-phosphate + H+ + Hexadecanoate (n-C16:0)  (periplasm)

100. Lysophospholipase L1 (2-acylglycerophosphotidate, n-C16:0) (periplasm), EC 3.1.1.5
   1-hexadecanoyl-sn-glycerol 3-phosphate + H2O → Glycerol 3-phosphate + H+ + Hexadecanoate (n-C16:0)  (periplasm)
   Genes: NP_355615.2

101. Cardiolipin synthase (periplasmic, n-C16:1)
   2 Phosphatidylglycerol (dihexadec-9-enoyl, n-C16:1) ⇌ Cardiolipin (tetrahexadec-9-enoyl, n-C16:1) + Glycerol  (periplasm)
   Genes: NP_354623.1 or NP_355434.2

102. Cardiolipin hydrolase (periplasm, n-C16:1)
   Cardiolipin (tetrahexadec-9-enoyl, n-C16:1) + H2O → H+ + 1,2-dihexadec-9-enoyl-sn-glycerol 3-phosphate + Phosphatidylglycerol (dihexadec-9-enoyl, n-C16:1)  (periplasm)

103. Phosphatidate phosphatase (periplasmic, n-C16:1)
   H2O + 1,2-dihexadec-9-enoyl-sn-glycerol 3-phosphate → 1,2-Diacyl-sn-glycerol (dihexadec-9-enoyl, n-C16:1) + Phosphate  (periplasm)

104. Phospholipase A2 (phosphatidate, n-C16:1) (periplasm)
   H2O + 1,2-dihexadec-9-enoyl-sn-glycerol 3-phosphate → 1-hexadec-9-enoyl-sn-glycerol 3-phosphate + H+ + Hexadecenoate (n-C16:1)  (periplasm)

105. Lysophospholipase L1 (2-acylglycerophosphotidate, n-C16:1) (periplasm)
   1-hexadec-9-enoyl-sn-glycerol 3-phosphate + H2O → Glycerol 3-phosphate + H+ + Hexadecenoate (n-C16:1)  (periplasm)
   Genes: NP_355615.2

106. Cardiolipin synthase (periplasmic, n-C18:0)
   2 Phosphatidylglycerol (dioctadecanoyl, n-C18:0) ⇌ Cardiolipin (tetraoctadecanoyl, n-C18:0) + Glycerol  (periplasm)
   Genes: NP_354623.1 or NP_355434.2

107. Cardiolipin hydrolase (periplasm, n-C18:0)
   Cardiolipin (tetraoctadecanoyl, n-C18:0) + H2O → H+ + 1,2-dioctadecanoyl-sn-glycerol 3-phosphate + Phosphatidylglycerol (dioctadecanoyl, n-C18:0)  (periplasm)

108. Phospholipase A2 (phosphatidate, n-C18:0) (periplasm), EC 3.1.1.4
   H2O + 1,2-dioctadecanoyl-sn-glycerol 3-phosphate → 1-octadecanoyl-sn-glycerol 3-phosphate + H+ + Octadecanoate (n-C18:0)  (periplasm)

109. Lysophospholipase L1 (2-acylglycerophosphotidate, n-C18:0) (periplasm), EC 3.1.1.5
   1-octadecanoyl-sn-glycerol 3-phosphate + H2O → Glycerol 3-phosphate + H+ + Octadecanoate (n-C18:0)  (periplasm)
   Genes: NP_355615.2

110. Cardiolipin synthase (periplasmic, n-C18:1)
   2 Phosphatidylglycerol (dioctadec-11-enoyl, n-C18:1) ⇌ Cardiolipin (tetraoctadec-11-enoyl, n-C18:1) + Glycerol  (periplasm)
   Genes: NP_354623.1 or NP_355434.2

111. Cardiolipin hydrolase (periplasm, n-C18:1)
   Cardiolipin (tetraoctadec-11-enoyl, n-C18:1) + H2O → H+ + 1,2-dioctadec-11-enoyl-sn-glycerol 3-phosphate + Phosphatidylglycerol (dioctadec-11-enoyl, n-C18:1)  (periplasm)

112. Phosphatidate phosphatase (periplasmic, n-C18:1)
   H2O + 1,2-dioctadec-11-enoyl-sn-glycerol 3-phosphate → 1,2-Diacyl-sn-glycerol (dioctadec-11-enoyl, n-C18:1) + Phosphate  (periplasm)

113. Phospholipase A2 (phosphatidate, n-C18:1) (periplasm)
   H2O + 1,2-dioctadec-11-enoyl-sn-glycerol 3-phosphate → 1-octadec-11-enoyl-sn-glycerol 3-phosphate + H+ + Octadecenoate (n-C18:1)  (periplasm)

114. Lysophospholipase L1 (2-acylglycerophosphotidate, n-C18:1) (periplasm)
   1-octadec-11-enoyl-sn-glycerol 3-phosphate + H2O → Glycerol 3-phosphate + H+ + Octadecenoate (n-C18:1)  (periplasm)
   Genes: NP_355615.2

115. Phosphatidylglycerol phosphate phosphatase (periplasm, n-C14:0)
   H2O + Phosphatidylglycerophosphate (ditetradecanoyl, n-C14:0) → Phosphatidylglycerol (ditetradecanoyl, n-C14:0) + Phosphate  (periplasm)

116. Phosphatidylglycerol phosphate phosphatase (periplasm, n-C14:1)
   H2O + Phosphatidylglycerophosphate (ditetradec-7-enoyl, n-C14:1) → Phosphatidylglycerol (ditetradec-7-enoyl, n-C14:1) + Phosphate  (periplasm)

117. Phosphatidylglycerol phosphate phosphatase (periplasm, n-C16:0), EC 3.1.3.27
   H2O + Phosphatidylglycerophosphate (dihexadecanoyl, n-C16:0) → Phosphatidylglycerol (dihexadecanoyl, n-C16:0) + Phosphate  (periplasm)

118. Phosphatidylglycerol phosphate phosphatase (periplasm, n-C16:1), EC 3.1.3.27
   H2O + Phosphatidylglycerophosphate (dihexadec-9-enoyl, n-C16:1) → Phosphatidylglycerol (dihexadec-9-enoyl, n-C16:1) + Phosphate  (periplasm)

119. Phosphatidylglycerol phosphate phosphatase (periplasm, n-C18:0), EC 3.1.3.27
   H2O + Phosphatidylglycerophosphate (dioctadecanoyl, n-C18:0) → Phosphatidylglycerol (dioctadecanoyl, n-C18:0) + Phosphate  (periplasm)

120. Phosphatidylglycerol phosphate phosphatase (periplasm, n-C18:1), EC 3.1.3.27
   H2O + Phosphatidylglycerophosphate (dioctadec-11-enoyl, n-C18:1) → Phosphatidylglycerol (dioctadec-11-enoyl, n-C18:1) + Phosphate  (periplasm)

121. Phospholipase A2 (phosphatidylethanolamine, n-C12:0) (periplasm)
   H2O + Phosphatidylethanolamine (didodecanoyl, n-C12:0) → 1-Acyl-sn-glycero-3-phosphoethanolamine (n-C12:0) + Dodecanoate (n-C12:0) + H+  (periplasm)

122. Lysophospholipase L1 (2-acylglycerophosphoethanolamine, n-C12:0) (periplasm)
   1-Acyl-sn-glycero-3-phosphoethanolamine (n-C12:0) + H2O → Dodecanoate (n-C12:0) + Sn-Glycero-3-phosphoethanolamine + H+  (periplasm)
   Genes: NP_355615.2

123. Phospholipase A2 (phosphatidylethanolamine, n-C14:0) (periplasm)
   H2O + Phosphatidylethanolamine (ditetradecanoyl, n-C14:0) → 1-Acyl-sn-glycero-3-phosphoethanolamine (n-C14:0) + H+ + Tetradecanoate (n-C14:0)  (periplasm)

124. Lysophospholipase L1 (2-acylglycerophosphoethanolamine, n-C14:0) (periplasm)
   1-Acyl-sn-glycero-3-phosphoethanolamine (n-C14:0) + H2O → Sn-Glycero-3-phosphoethanolamine + H+ + Tetradecanoate (n-C14:0)  (periplasm)
   Genes: NP_355615.2

125. Phospholipase A2 (phosphatidylethanolamine, n-C14:1) (periplasm)
   H2O + Phosphatidylethanolamine (ditetradec-7-enoyl, n-C14:1) → 1-Acyl-sn-glycero-3-phosphoethanolamine (n-C14:1) + H+ + Tetradecenoate (n-C14:1)  (periplasm)

126. Lysophospholipase L1 (2-acylglycerophosphoethanolamine, n-C14:1) (periplasm)
   1-Acyl-sn-glycero-3-phosphoethanolamine (n-C14:1) + H2O → Sn-Glycero-3-phosphoethanolamine + H+ + Tetradecenoate (n-C14:1)  (periplasm)
   Genes: NP_355615.2

127. Phospholipase A2 (phosphatidylethanolamine, n-C16:0) (periplasm)
   H2O + Phosphatidylethanolamine (dihexadecanoyl, n-C16:0) → 1-Acyl-sn-glycero-3-phosphoethanolamine (n-C16:0) + H+ + Hexadecanoate (n-C16:0)  (periplasm)

128. Lysophospholipase L1 (2-acylglycerophosphoethanolamine, n-C16:0) (periplasm)
   1-Acyl-sn-glycero-3-phosphoethanolamine (n-C16:0) + H2O → Sn-Glycero-3-phosphoethanolamine + H+ + Hexadecanoate (n-C16:0)  (periplasm)
   Genes: NP_355615.2

129. Phospholipase A2 (phosphatidylethanolamine, n-C16:1) (periplasm)
   H2O + Phosphatidylethanolamine (dihexadec-9enoyl, n-C16:1) → 1-Acyl-sn-glycero-3-phosphoethanolamine (n-C16:1) + H+ + Hexadecenoate (n-C16:1)  (periplasm)

130. Lysophospholipase L1 (2-acylglycerophosphoethanolamine, n-C16:1) (periplasm)
   1-Acyl-sn-glycero-3-phosphoethanolamine (n-C16:1) + H2O → Sn-Glycero-3-phosphoethanolamine + H+ + Hexadecenoate (n-C16:1)  (periplasm)
   Genes: NP_355615.2

131. Phospholipase A2 (phosphatidylethanolamine, n-C18:0) (periplasm)
   H2O + Phosphatidylethanolamine (dioctadecanoyl, n-C18:0) → 1-Acyl-sn-glycero-3-phosphoethanolamine (n-C18:0) + H+ + Octadecanoate (n-C18:0)  (periplasm)

132. Lysophospholipase L1 (2-acylglycerophosphoethanolamine, n-C18:0) (periplasm)
   1-Acyl-sn-glycero-3-phosphoethanolamine (n-C18:0) + H2O → Sn-Glycero-3-phosphoethanolamine + H+ + Octadecanoate (n-C18:0)  (periplasm)
   Genes: NP_355615.2

133. Phospholipase A2 (phosphatidylethanolamine, n-C18:1) (periplasm)
   H2O + Phosphatidylethanolamine (dioctadec-11-enoyl, n-C18:1) → 1-Acyl-sn-glycero-3-phosphoethanolamine (n-C18:1) + H+ + Octadecenoate (n-C18:1)  (periplasm)

134. Lysophospholipase L1 (2-acylglycerophosphoethanolamine, n-C18:1) (periplasm)
   1-Acyl-sn-glycero-3-phosphoethanolamine (n-C18:1) + H2O → Sn-Glycero-3-phosphoethanolamine + H+ + Octadecenoate (n-C18:1)  (periplasm)
   Genes: NP_355615.2

Subsystem: Glycerophospholipid metabolism